Alanine and aspartate metabolism in Anaerostipes sp. 3_2_56FAA
Subsystem of AGORA 1.03 Anaerostipes sp. 3_2_56FAA, a genome-scale metabolic model of Anaerostipes sp. 3_2_56FAA. It holds 7 reactions and 15 genes.

- L-alanine ⇌ D-alanine in the cytosol. Alanine Racemase (EC 5.1.1.1), encoded by 665937.3.peg.1055 or 665937.3.peg.1056.
- 2 D-alanine + ATP → ADP + D-Alanyl-D-alanine + H+ + phosphate in the cytosol. D-alanine--D-alanine ligase (EC 6.3.2.4), encoded by 665937.3.peg.472.
- L-aspartate(1-) + ATP + L-citrulline ⇌ AMP + N(omega)-(L-Arginino)succinate + H+ + Diphosphate in the cytosol. argininosuccinate synthase, reversible, encoded by 665937.3.peg.1020.
- N(omega)-(L-Arginino)succinate ⇌ L-argininium(1+) + Fumarate in the cytosol. Argininosuccinate Lyase (EC 4.3.2.1), encoded by 665937.3.peg.1015 or 665937.3.peg.185.
- L-aspartate(1-) + ATP + L-glutamine + H2O → AMP + L-asparagine + L-glutamate(1-) + H+ + Diphosphate in the cytosol. Asparagine Synthase (Glutamine-Hydrolysing) (EC 6.3.5.4), encoded by 665937.3.peg.120 or 665937.3.peg.2915 or 665937.3.peg.2916.
- 2-Oxoglutarate + L-aspartate(1-) ⇌ L-glutamate(1-) + Oxaloacetate in the cytosol. Aspartate Transaminase (EC 2.6.1.1), encoded by 665937.3.peg.2093 or 665937.3.peg.2688 or 665937.3.peg.480 or 665937.3.peg.638.
- L-aspartate(1-) → Fumarate + Ammonium in the cytosol. L-aspartase (EC 4.3.1.1), encoded by 665937.3.peg.1134 or 665937.3.peg.1737.

Genes: 665937.3.peg.472, 665937.3.peg.1055, 665937.3.peg.1056, 665937.3.peg.1015, 665937.3.peg.185, 665937.3.peg.1020, 665937.3.peg.120, 665937.3.peg.2915, 665937.3.peg.2916, 665937.3.peg.1134, 665937.3.peg.1737, 665937.3.peg.2093, 665937.3.peg.2688, 665937.3.peg.480, 665937.3.peg.638